modelKMX_SOD (edkerk/pcSecYeastSpecies): Reactions with no subsystem (part 10 of 106)
Organism: an organism or community that the file does not name
17127 reactions and 738 genes.

1934. protein lysine[c]+S-adenosyl-L-methionine[c]<=>protein N6-methyl-L-lysine[c]+S-adenosyl-L-homocysteine[c]
   S-adenosyl-L-methionine + protein lysine -> H+ + S-adenosyl-L-homocysteine + protein N6-methyl-L-lysine  (cytoplasm)
   Genes: KLMA_60252

1935. S-adenosyl-L-methionine:cytochrome-c-L-lysine N6-methyltransferase
   H+ + S-adenosyl-L-homocysteine + protein N6,N6-dimethyl-L-lysine -> S-adenosyl-L-methionine + protein N6-methyl-L-lysine  (cytoplasm)
   Genes: KLMA_40588

1936. protein lysine[c]+S-adenosyl-L-methionine[c]<=>protein N6-methyl-L-lysine[c]+S-adenosyl-L-homocysteine[c]
   S-adenosyl-L-methionine + protein lysine -> H+ + S-adenosyl-L-homocysteine + protein N6-methyl-L-lysine  (cytoplasm)
   Genes: KLMA_10383

1937. S-adenosyl-L-methionine:cytochrome-c-L-lysine N6-methyltransferase
   H+ + S-adenosyl-L-homocysteine + protein N6,N6-dimethyl-L-lysine -> S-adenosyl-L-methionine + protein N6-methyl-L-lysine  (cytoplasm)
   Genes: KLMA_60442

1938. protein lysine[c]+S-adenosyl-L-methionine[c]<=>protein N6-methyl-L-lysine[c]+S-adenosyl-L-homocysteine[c]
   S-adenosyl-L-methionine + protein lysine -> H+ + S-adenosyl-L-homocysteine + protein N6-methyl-L-lysine  (cytoplasm)
   Genes: KLMA_10511

1939. S-adenosyl-L-methionine:cytochrome-c-L-lysine N6-methyltransferase
   H+ + S-adenosyl-L-homocysteine + protein N6,N6-dimethyl-L-lysine -> S-adenosyl-L-methionine + protein N6-methyl-L-lysine  (cytoplasm)
   Genes: KLMA_60252

1940. protein lysine[c]+S-adenosyl-L-methionine[c]<=>protein N6-methyl-L-lysine[c]+S-adenosyl-L-homocysteine[c]
   S-adenosyl-L-methionine + protein lysine -> H+ + S-adenosyl-L-homocysteine + protein N6-methyl-L-lysine  (cytoplasm)
   Genes: KLMA_30450

1941. S-adenosyl-L-methionine:cytochrome-c-L-lysine N6-methyltransferase
   H+ + S-adenosyl-L-homocysteine + protein N6,N6-dimethyl-L-lysine -> S-adenosyl-L-methionine + protein N6-methyl-L-lysine  (cytoplasm)
   Genes: KLMA_10383

1942. S-adenosyl-L-methionine:cytochrome-c-L-lysine N6-methyltransferase
   S-adenosyl-L-methionine + protein N6-methyl-L-lysine -> H+ + S-adenosyl-L-homocysteine + protein N6,N6-dimethyl-L-lysine  (cytoplasm)
   Genes: KLMA_20447

1943. S-adenosyl-L-methionine:cytochrome-c-L-lysine N6-methyltransferase
   H+ + S-adenosyl-L-homocysteine + protein N6,N6-dimethyl-L-lysine -> S-adenosyl-L-methionine + protein N6-methyl-L-lysine  (cytoplasm)
   Genes: KLMA_10511

1944. S-adenosyl-L-methionine:cytochrome-c-L-lysine N6-methyltransferase
   S-adenosyl-L-methionine + protein N6-methyl-L-lysine -> H+ + S-adenosyl-L-homocysteine + protein N6,N6-dimethyl-L-lysine  (cytoplasm)
   Genes: KLMA_40588

1945. S-adenosyl-L-methionine:cytochrome-c-L-lysine N6-methyltransferase
   H+ + S-adenosyl-L-homocysteine + protein N6,N6-dimethyl-L-lysine -> S-adenosyl-L-methionine + protein N6-methyl-L-lysine  (cytoplasm)
   Genes: KLMA_30450

1946. S-adenosyl-L-methionine:cytochrome-c-L-lysine N6-methyltransferase
   S-adenosyl-L-methionine + protein N6-methyl-L-lysine -> H+ + S-adenosyl-L-homocysteine + protein N6,N6-dimethyl-L-lysine  (cytoplasm)
   Genes: KLMA_60442

1947. S-Adenosyl-L-methionine:2-(3-carboxy-3-aminopropyl)-L-histidine methyltransferase
   H+ + S-adenosyl-L-homocysteine + 2-[3-carboxy-3-(methylammonio)propyl]-L-histidine -> S-adenosyl-L-methionine + 2-(3-amino-3-carboxypropyl)-L-histidine  (cytoplasm)
   Genes: KLMA_40290

1948. S-Adenosyl-L-methionine:2-(3-carboxy-3-aminopropyl)-L-histidine methyltransferase
   S-adenosyl-L-methionine + 2-(3-amino-3-carboxypropyl)-L-histidine -> H+ + S-adenosyl-L-homocysteine + 2-[3-carboxy-3-(methylammonio)propyl]-L-histidine  (cytoplasm)
   Genes: KLMA_40290

1949. S-Adenosyl-L-methionine:2-(3-carboxy-3-aminopropyl)-L-histidine methyltransferase
   S-adenosyl-L-methionine + 2-[3-carboxy-3-(methylammonio)propyl]-L-histidine -> H+ + S-adenosyl-L-homocysteine + peptide 2-[3-carboxy-3-(dimethylammonio)propyl]-L-histidine  (cytoplasm)
   Genes: KLMA_40290

1950. S-Adenosyl-L-methionine:2-(3-carboxy-3-aminopropyl)-L-histidine methyltransferase
   H+ + S-adenosyl-L-homocysteine + peptide 2-[3-carboxy-3-(dimethylammonio)propyl]-L-histidine -> S-adenosyl-L-methionine + 2-[3-carboxy-3-(methylammonio)propyl]-L-histidine  (cytoplasm)
   Genes: KLMA_40290

1951. S-adenosyl-L-methionine:cytochrome-c-L-lysine N6-methyltransferase
   S-adenosyl-L-methionine + protein N6-methyl-L-lysine -> H+ + S-adenosyl-L-homocysteine + protein N6,N6-dimethyl-L-lysine  (cytoplasm)
   Genes: KLMA_60252

1952. S-adenosyl-L-methionine:cytochrome-c-L-lysine N6-methyltransferase
   S-adenosyl-L-methionine + protein N6,N6-dimethyl-L-lysine -> S-adenosyl-L-homocysteine + protein N6,N6,N6-trimethyl-L-lysine  (cytoplasm)
   Genes: KLMA_40588

1953. S-adenosyl-L-methionine:cytochrome-c-L-lysine N6-methyltransferase
   S-adenosyl-L-methionine + protein N6,N6-dimethyl-L-lysine -> S-adenosyl-L-homocysteine + protein N6,N6,N6-trimethyl-L-lysine  (cytoplasm)
   Genes: KLMA_60442

1954. S-adenosyl-L-methionine:cytochrome-c-L-lysine N6-methyltransferase
   S-adenosyl-L-methionine + protein N6,N6-dimethyl-L-lysine -> S-adenosyl-L-homocysteine + protein N6,N6,N6-trimethyl-L-lysine  (cytoplasm)
   Genes: KLMA_60252

1955. S-adenosyl-L-methionine:cytochrome-c-L-lysine N6-methyltransferase
   S-adenosyl-L-methionine + protein N6,N6-dimethyl-L-lysine -> S-adenosyl-L-homocysteine + protein N6,N6,N6-trimethyl-L-lysine  (cytoplasm)
   Genes: KLMA_10383

1956. 2 2-oxoglutarate[c]+2 oxygen[c]+protein N6,N6-dimethyl-L-lysine[c] => 2 carbon dioxide[c]+2 formaldehyde[c]+protein lysine[c]+2 succinate[c]
   2 2-oxoglutarate + 2 oxygen + protein N6,N6-dimethyl-L-lysine -> 2 CO2 + 2 succinate + 2 formaldehyde + protein lysine  (cytoplasm)
   Genes: KLMA_40344

1957. 2-dehydropantoate formaldehyde-lyase (3-methyl-2-oxobutanoate-forming)
   formaldehyde + 3-methyl-2-oxobutanoate -> 2-dehydropantoate  (cytoplasm)
   Genes: KLMA_10804

1958. 2-dehydropantoate formaldehyde-lyase (3-methyl-2-oxobutanoate-forming)
   2-dehydropantoate -> formaldehyde + 3-methyl-2-oxobutanoate  (cytoplasm)
   Genes: KLMA_10804

1959. 2-oxoglutarate[c]+oxygen[c]+protein N6,N6-dimethyl-L-lysine[c] => carbon dioxide[c]+formaldehyde[c]+protein N6-methyl-L-lysine[c]+succinate[c]
   2-oxoglutarate + oxygen + protein N6,N6-dimethyl-L-lysine -> CO2 + succinate + formaldehyde + protein N6-methyl-L-lysine  (cytoplasm)
   Genes: KLMA_40344

1960. S-adenosyl-L-methionine:cytochrome-c-L-lysine N6-methyltransferase
   S-adenosyl-L-methionine + protein N6-methyl-L-lysine -> H+ + S-adenosyl-L-homocysteine + protein N6,N6-dimethyl-L-lysine  (cytoplasm)
   Genes: KLMA_10383

1961. S-adenosyl-L-methionine:cytochrome-c-L-lysine N6-methyltransferase
   S-adenosyl-L-methionine + protein N6-methyl-L-lysine -> H+ + S-adenosyl-L-homocysteine + protein N6,N6-dimethyl-L-lysine  (cytoplasm)
   Genes: KLMA_10511

1962. S-adenosyl-L-methionine:cytochrome-c-L-lysine N6-methyltransferase
   S-adenosyl-L-methionine + protein N6-methyl-L-lysine -> H+ + S-adenosyl-L-homocysteine + protein N6,N6-dimethyl-L-lysine  (cytoplasm)
   Genes: KLMA_30450

1963. 2-oxoglutarate[c]+oxygen[c]+protein N6-methyl-L-lysine[c] => carbon dioxide[c]+formaldehyde[c]+protein lysine[c]+succinate[c]
   2-oxoglutarate + oxygen + protein N6-methyl-L-lysine -> CO2 + succinate + formaldehyde + protein lysine  (cytoplasm)
   Genes: KLMA_40344

1964. S-Adenosyl-L-methionine:8-amino-7-oxononanoate aminotransferase
   S-adenosyl-L-methionine + 8-amino-7-oxononanoate -> 2 H+ + 7,8-diaminononanoate + S-adenosyl-4-methylthio-2-oxobutanoate  (cytoplasm)
   Genes: KLMA_10007

1965. 7,8-Diaminononanoate:carbon-dioxide cyclo-ligase
   CO2 + ATP + 7,8-diaminononanoate -> H+ + ADP + phosphate + dethiobiotin  (cytoplasm)
   Genes: KLMA_10006

1966. 7,8-Diaminononanoate:carbon-dioxide cyclo-ligase
   H+ + ADP + phosphate + dethiobiotin -> CO2 + ATP + 7,8-diaminononanoate  (cytoplasm)
   Genes: KLMA_10006

1967. 7,8-Diaminononanoate:carbon-dioxide cyclo-ligase
   CO2 + ATP + 7,8-diaminononanoate -> H+ + ADP + phosphate + dethiobiotin  (cytoplasm)
   Genes: KLMA_20832

1968. 7,8-Diaminononanoate:carbon-dioxide cyclo-ligase
   H+ + ADP + phosphate + dethiobiotin -> CO2 + ATP + 7,8-diaminononanoate  (cytoplasm)
   Genes: KLMA_20832

1969. 7,8-Diaminononanoate:carbon-dioxide cyclo-ligase
   CO2 + ATP + 7,8-diaminononanoate -> H+ + ADP + phosphate + dethiobiotin  (cytoplasm)
   Genes: KLMA_50636

1970. 7,8-Diaminononanoate:carbon-dioxide cyclo-ligase
   H+ + ADP + phosphate + dethiobiotin -> CO2 + ATP + 7,8-diaminononanoate  (cytoplasm)
   Genes: KLMA_50636

1971. S-Adenosyl-L-methionine:8-amino-7-oxononanoate aminotransferase
   S-adenosyl-L-methionine + 8-amino-7-oxononanoate -> 2 H+ + 7,8-diaminononanoate + S-adenosyl-4-methylthio-2-oxobutanoate  (cytoplasm)
   Genes: KLMA_20831

1972. S-Adenosyl-L-methionine:8-amino-7-oxononanoate aminotransferase
   S-adenosyl-L-methionine + 8-amino-7-oxononanoate -> 2 H+ + 7,8-diaminononanoate + S-adenosyl-4-methylthio-2-oxobutanoate  (cytoplasm)
   Genes: KLMA_50635

1973. 2 H+[c]+2 S-adenosyl-L-methionine[c] + uroporphyrin III[c] => 2 S-adenosyl-L-homocysteine[c]+sirohydrochlorin[c]
   2 H+ + 2 S-adenosyl-L-methionine + uroporphyrin III -> 2 S-adenosyl-L-homocysteine + sirohydrochlorin  (cytoplasm)
   Genes: KLMA_30250

1974. Acyl-CoA:1-acyl-sn-glycero-3-phosphoethanolamine O-acyltransferase
   CoA + phosphatidylethanolamine -> acyl-CoA + 1-acyl-sn-glycero-3-phosphoethanolamine  (cytoplasm)
   Genes: KLMA_40179

1975. acyl-CoA:1-acyl-sn-glycerol-3-phosphate 2-O-acyltransferase
   acyl-CoA + 1-acyl-sn-glycerol 3-phosphate -> CoA + phosphatidate  (cytoplasm)
   Genes: KLMA_10402

1976. Acyl-CoA:2-acylglycerol O-acyltransferase
   acyl-CoA + 1-acylglycerol -> CoA + 1,2-diacyl-sn-glycerol  (cytoplasm)
   Genes: KLMA_20208

1977. 1,2-diacyl-sn-glycerol acylhydrolase
   H2O + 1,2-diacyl-sn-glycerol -> fatty acid + 1-acylglycerol  (cytoplasm)
   Genes: KLMA_60413

1978. 1,2-diacyl-sn-glycerol acylhydrolase
   H2O + 1,2-diacyl-sn-glycerol -> fatty acid + 1-acylglycerol  (cytoplasm)
   Genes: KLMA_60415

1979. 1,2-diacyl-sn-glycerol acylhydrolase
   H2O + 1,2-diacyl-sn-glycerol -> fatty acid + 1-acylglycerol  (cytoplasm)
   Genes: KLMA_60426

1980. 1,2-diacyl-sn-glycerol acylhydrolase
   H2O + 1,2-diacyl-sn-glycerol -> fatty acid + 1-acylglycerol  (cytoplasm)
   Genes: KLMA_10741

1981. 1,2-diacyl-sn-glycerol acylhydrolase
   H2O + 1,2-diacyl-sn-glycerol -> fatty acid + 1-acylglycerol  (cytoplasm)
   Genes: KLMA_10124

1982. 1,2-diacyl-sn-glycerol acylhydrolase
   H2O + 1,2-diacyl-sn-glycerol -> fatty acid + 1-acylglycerol  (cytoplasm)
   Genes: KLMA_10508

1983. 1,2-diacyl-sn-glycerol acylhydrolase
   H2O + 1,2-diacyl-sn-glycerol -> fatty acid + 1-acylglycerol  (cytoplasm)
   Genes: KLMA_10402

1984. 1,2-diacyl-sn-glycerol[c]+CTP[c]<=>CDP[c]+phosphatidate[c]
   1,2-diacyl-sn-glycerol + CTP -> H+ + phosphatidate + CDP  (cytoplasm)
   Genes: KLMA_20319

1985. 2'-Deoxycytidine diphosphate:oxidized-thioredoxin 2'-oxidoreductase
   TRX1 + CDP -> H2O + TRX1 disulphide + dCDP  (cytoplasm)
   Genes: KLMA_70170

1986. 2'-Deoxyuridine 5'-triphosphate:oxydized-thioredoxin 2'-oxidoreductase
   H2O + TRX1 disulphide + dUTP -> H+ + UTP + TRX1  (cytoplasm)
   Genes: KLMA_60077

1987. ATP:UDP phosphotransferase
   ADP + UTP -> ATP + UDP  (cytoplasm)
   Genes: KLMA_10663

1988. UTP phosphohydrolase
   H2O + UTP -> H+ + phosphate + UDP  (cytoplasm)
   Genes: KLMA_50381

1989. UTP:cytidine 5'-phosphotransferase
   UTP + cytidine -> H+ + UDP + CMP  (cytoplasm)
   Genes: KLMA_50229

1990. UTP:cytidine 5'-phosphotransferase
   UTP + cytidine -> H+ + UDP + CMP  (cytoplasm)
   Genes: KLMA_60464

1991. UTP:ammonia ligase (ADP-forming)
   ATP + UTP + ammonium -> 2 H+ + ADP + phosphate + CTP  (cytoplasm)
   Genes: KLMA_70086

1992. CTP phosphohydrolase
   H2O + CTP -> H+ + phosphate + CDP  (cytoplasm)
   Genes: KLMA_50381

1993. 2'-Deoxycytidine diphosphate:oxidized-thioredoxin 2'-oxidoreductase
   TRX1 + CDP -> H2O + TRX1 disulphide + dCDP  (cytoplasm)
   Genes: KLMA_30199

1994. L-methionine:thioredoxin-disulfide S-oxidoreductase [L-methionine (R)-S-oxide-forming]
   H2O + TRX1 disulphide + L-methionine -> TRX1 + L-methionine (R)-S-oxide  (cytoplasm)
   Genes: KLMA_40301

1995. 2'-Deoxyuridine 5'-triphosphate:oxydized-thioredoxin 2'-oxidoreductase
   H+ + TRX1 + CTP -> H2O + TRX1 disulphide + dCTP  (cytoplasm)
   Genes: KLMA_60077

1996. 2'-Deoxyuridine 5'-triphosphate:oxydized-thioredoxin 2'-oxidoreductase
   H+ + UTP + TRX1 -> H2O + TRX1 disulphide + dUTP  (cytoplasm)
   Genes: KLMA_60077

1997. dUTP nucleotidohydrolase
   H2O + dUTP -> 2 H+ + diphosphate + dUMP  (cytoplasm)
   Genes: KLMA_50459

1998. dUTP:uridine 5'-phosphotransferase
   uridine + dUTP -> 2 H+ + UMP + dUDP  (cytoplasm)
   Genes: KLMA_50229

1999. dUTP:uridine 5'-phosphotransferase
   uridine + dUTP -> 2 H+ + UMP + dUDP  (cytoplasm)
   Genes: KLMA_60464

2000. dUTP:cytidine 5'-phosphotransferase
   cytidine + dUTP -> 2 H+ + CMP + dUDP  (cytoplasm)
   Genes: KLMA_50229

2001. dUTP:cytidine 5'-phosphotransferase
   cytidine + dUTP -> 2 H+ + CMP + dUDP  (cytoplasm)
   Genes: KLMA_60464

2002. L-methionine:oxidized-thioredoxin S-oxidoreductase
   TRX1 + L-methionine S-oxide -> H2O + TRX1 disulphide + L-methionine  (cytoplasm)
   Genes: KLMA_40301

2003. L-Methionine:tRNAMet ligase (AMP-forming)
   ATP + L-methionine + tRNA(Met), cytoplasmic -> AMP + diphosphate + Met-tRNA(Met)  (cytoplasm)
   Genes: KLMA_30196

2004. r_KLMA_10089_peptide_translation
   1383 ATP + 2766 H2O + 1383 GTP + 48 Val-tRNA(Val) + 42 Ile-tRNA(Ile) + 84 Leu-tRNA(Leu) + 4 Trp-tRNA(Trp) + 17 Met-tRNA(Met) + 5 Cys-tRNA(Cys) + 10 His-tRNA(His) + 15 Tyr-tRNA(Tyr) + 45 Ala-tRNA(Ala) + 23 Asn-tRNA(Asn) + 32 Gln-tRNA(Gln) + 55 Gly-tRNA(Gly) + 46 Lys-tRNA(Lys) + 29 Phe-tRNA(Phe) + 27 Pro-tRNA(Pro) + 60 Ser-tRNA(Ser) + 46 Thr-tRNA(Thr) + 28 Asp-tRNA(Asp) + 37 s_0428 + 38 s_0748 -> 2766 H+ + 1383 ADP + 2766 phosphate + 1383 GDP + 48 tRNA(Val), cytoplasmic + 42 tRNA(Ile), cytoplasmic + 84 tRNA(Leu), cytoplasmic + 4 tRNA(Trp), cytoplasmic + 17 tRNA(Met), cytoplasmic + 5 tRNA(Cys), cytoplasmic + 10 tRNA(His), cytoplasmic + 15 tRNA(Tyr), cytoplasmic + 45 tRNA(Ala), cytoplasmic + 23 tRNA(Asn), cytoplasmic + 32 tRNA(Gln), cytoplasmic + 55 tRNA(Gly), cytoplasmic + 46 tRNA(Lys), cytoplasmic + 29 tRNA(Phe), cytoplasmic + 27 tRNA(Pro), cytoplasmic + 60 tRNA(Ser), cytoplasmic + 46 tRNA(Thr), cytoplasmic + 28 tRNA(Asp), cytoplasmic + KLMA 10089 peptide + 37 s_1583 + 38 s_1591  (cytoplasm)

2005. KLMA_10089_Post_translation_PSTA_sec_RAC_complex
   KLMA 10089 peptide -> KLMA 10089 translocate 1  (cytoplasm)

2006. KLMA_10089_Post_translation_PSTA_sec_Ssa1_Ydj1_Snl1_complex
   ATP + H2O + KLMA 10089 translocate 1 -> H+ + ADP + phosphate + KLMA 10089 translocate 2  (cytoplasm)

2007. KLMA_10089_Post_translation_PSTA_sec_SEC61SEC63C_complex
   KLMA 10089 translocate 2 -> KLMA 10089 translocate 3  (cytoplasm)

2008. L-Isoleucine:tRNA(Ile) ligase (AMP-forming)
   ATP + L-isoleucine + tRNA(Ile), cytoplasmic -> AMP + diphosphate + Ile-tRNA(Ile)  (cytoplasm)
   Genes: KLMA_60393

2009. r_KLMA_10090_peptide_translation
   987 ATP + 1974 H2O + 987 GTP + 28 Val-tRNA(Val) + 27 Ile-tRNA(Ile) + 48 Leu-tRNA(Leu) + 8 Trp-tRNA(Trp) + 7 Met-tRNA(Met) + 10 Cys-tRNA(Cys) + 10 His-tRNA(His) + 17 Tyr-tRNA(Tyr) + 33 Ala-tRNA(Ala) + 21 Asn-tRNA(Asn) + 21 Gln-tRNA(Gln) + 27 Gly-tRNA(Gly) + 29 Lys-tRNA(Lys) + 19 Phe-tRNA(Phe) + 20 Pro-tRNA(Pro) + 68 Ser-tRNA(Ser) + 21 Thr-tRNA(Thr) + 24 Asp-tRNA(Asp) + 21 s_0428 + 34 s_0748 -> 1974 H+ + 987 ADP + 1974 phosphate + 987 GDP + 28 tRNA(Val), cytoplasmic + 27 tRNA(Ile), cytoplasmic + 48 tRNA(Leu), cytoplasmic + 8 tRNA(Trp), cytoplasmic + 7 tRNA(Met), cytoplasmic + 10 tRNA(Cys), cytoplasmic + 10 tRNA(His), cytoplasmic + 17 tRNA(Tyr), cytoplasmic + 33 tRNA(Ala), cytoplasmic + 21 tRNA(Asn), cytoplasmic + 21 tRNA(Gln), cytoplasmic + 27 tRNA(Gly), cytoplasmic + 29 tRNA(Lys), cytoplasmic + 19 tRNA(Phe), cytoplasmic + 20 tRNA(Pro), cytoplasmic + 68 tRNA(Ser), cytoplasmic + 21 tRNA(Thr), cytoplasmic + 24 tRNA(Asp), cytoplasmic + KLMA 10090 peptide + 21 s_1583 + 34 s_1591  (cytoplasm)

2010. KLMA_10090 folding into c
   KLMA 10090 peptide -> KLMA 10090 folding  (cytoplasm)

2011. r_0658_1_complex_formation
   KLMA 10090 folding -> r 0658 1 complex  (cytoplasm)

2012. KLMA_10090 Misfolding
   KLMA 10090 folding -> KLMA 10090 misfolding  (cytoplasm)

2013. KLMA_10090 Misfolding
   KLMA 10090 misfolding -> KLMA 10090 subunit  (cytoplasm)

2014. r_KLMA_10090_subunit_degradation
   639 ATP + 639 H2O + KLMA 10090 subunit -> 639 H+ + 639 ADP + 639 phosphate + 27 L-glycine + 68 L-serine + 34 L-glutamate + 21 L-glutamine + 24 L-aspartate + 33 L-alanine + 21 L-asparagine + 21 L-arginine + 21 L-threonine + 10 L-cysteine + 8 L-tryptophan + 7 L-methionine + 48 L-leucine + 28 L-valine + 27 L-isoleucine + 29 L-lysine + 20 L-proline + 10 L-histidine + 19 L-phenylalanine + 17 L-tyrosine  (cytoplasm)

2015. L-Leucine:tRNA(Leu) ligase (AMP-forming)
   ATP + L-leucine + tRNA(Leu), cytoplasmic -> AMP + diphosphate + Leu-tRNA(Leu)  (cytoplasm)
   Genes: KLMA_70017

2016. r_KLMA_10097_peptide_translation
   701 ATP + 1402 H2O + 701 GTP + 35 Val-tRNA(Val) + 25 Ile-tRNA(Ile) + 29 Leu-tRNA(Leu) + 3 Trp-tRNA(Trp) + 7 Met-tRNA(Met) + 3 Cys-tRNA(Cys) + 10 His-tRNA(His) + 6 Tyr-tRNA(Tyr) + 26 Ala-tRNA(Ala) + 17 Asn-tRNA(Asn) + 15 Gln-tRNA(Gln) + 27 Gly-tRNA(Gly) + 24 Lys-tRNA(Lys) + 10 Phe-tRNA(Phe) + 23 Pro-tRNA(Pro) + 17 Ser-tRNA(Ser) + 16 Thr-tRNA(Thr) + 15 Asp-tRNA(Asp) + 15 s_0428 + 27 s_0748 -> 1402 H+ + 701 ADP + 1402 phosphate + 701 GDP + 35 tRNA(Val), cytoplasmic + 25 tRNA(Ile), cytoplasmic + 29 tRNA(Leu), cytoplasmic + 3 tRNA(Trp), cytoplasmic + 7 tRNA(Met), cytoplasmic + 3 tRNA(Cys), cytoplasmic + 10 tRNA(His), cytoplasmic + 6 tRNA(Tyr), cytoplasmic + 26 tRNA(Ala), cytoplasmic + 17 tRNA(Asn), cytoplasmic + 15 tRNA(Gln), cytoplasmic + 27 tRNA(Gly), cytoplasmic + 24 tRNA(Lys), cytoplasmic + 10 tRNA(Phe), cytoplasmic + 23 tRNA(Pro), cytoplasmic + 17 tRNA(Ser), cytoplasmic + 16 tRNA(Thr), cytoplasmic + 15 tRNA(Asp), cytoplasmic + KLMA 10097 peptide + 15 s_1583 + 27 s_1591  (cytoplasm)

2017. KLMA_10097 folding into c
   KLMA 10097 peptide -> KLMA 10097 folding  (cytoplasm)

2018. r_0131_fwd_complex_formation
   KLMA 10097 folding -> r 0131 fwd complex  (cytoplasm)

2019. r_0131_rvs_complex_formation
   KLMA 10097 folding -> r 0131 rvs complex  (cytoplasm)

2020. r_0622_fwd_complex_formation
   KLMA 10097 folding -> r 0622 fwd complex  (cytoplasm)

2021. r_0622_rvs_complex_formation
   KLMA 10097 folding -> r 0622 rvs complex  (cytoplasm)

2022. r_0623_fwd_complex_formation
   KLMA 10097 folding -> r 0623 fwd complex  (cytoplasm)

2023. r_0623_rvs_complex_formation
   KLMA 10097 folding -> r 0623 rvs complex  (cytoplasm)

2024. r_0624_fwd_complex_formation
   KLMA 10097 folding -> r 0624 fwd complex  (cytoplasm)

2025. r_0624_rvs_complex_formation
   KLMA 10097 folding -> r 0624 rvs complex  (cytoplasm)

2026. KLMA_10097 Misfolding
   KLMA 10097 folding -> KLMA 10097 misfolding  (cytoplasm)

2027. KLMA_10097 Misfolding
   KLMA 10097 misfolding -> KLMA 10097 subunit  (cytoplasm)

2028. r_KLMA_10097_subunit_degradation
   453 ATP + 453 H2O + KLMA 10097 subunit -> 453 H+ + 453 ADP + 453 phosphate + 27 L-glycine + 17 L-serine + 27 L-glutamate + 15 L-glutamine + 15 L-aspartate + 26 L-alanine + 17 L-asparagine + 15 L-arginine + 16 L-threonine + 3 L-cysteine + 3 L-tryptophan + 7 L-methionine + 29 L-leucine + 35 L-valine + 25 L-isoleucine + 24 L-lysine + 23 L-proline + 10 L-histidine + 10 L-phenylalanine + 6 L-tyrosine  (cytoplasm)

2029. L-Leucine:tRNA(Leu) ligase (AMP-forming)
   ATP + L-leucine + tRNA(Leu), cytoplasmic -> AMP + diphosphate + Leu-tRNA(Leu)  (cytoplasm)
   Genes: KLMA_70077

2030. r_KLMA_10102_peptide_translation
   933 ATP + 1866 H2O + 933 GTP + 24 Val-tRNA(Val) + 57 Ile-tRNA(Ile) + 52 Leu-tRNA(Leu) + 2 Trp-tRNA(Trp) + 16 Met-tRNA(Met) + 8 Cys-tRNA(Cys) + 11 His-tRNA(His) + 13 Tyr-tRNA(Tyr) + 29 Ala-tRNA(Ala) + 25 Asn-tRNA(Asn) + 10 Gln-tRNA(Gln) + 28 Gly-tRNA(Gly) + 21 Lys-tRNA(Lys) + 35 Phe-tRNA(Phe) + 15 Pro-tRNA(Pro) + 43 Ser-tRNA(Ser) + 31 Thr-tRNA(Thr) + 16 Asp-tRNA(Asp) + 13 s_0428 + 17 s_0748 -> 1866 H+ + 933 ADP + 1866 phosphate + 933 GDP + 24 tRNA(Val), cytoplasmic + 57 tRNA(Ile), cytoplasmic + 52 tRNA(Leu), cytoplasmic + 2 tRNA(Trp), cytoplasmic + 16 tRNA(Met), cytoplasmic + 8 tRNA(Cys), cytoplasmic + 11 tRNA(His), cytoplasmic + 13 tRNA(Tyr), cytoplasmic + 29 tRNA(Ala), cytoplasmic + 25 tRNA(Asn), cytoplasmic + 10 tRNA(Gln), cytoplasmic + 28 tRNA(Gly), cytoplasmic + 21 tRNA(Lys), cytoplasmic + 35 tRNA(Phe), cytoplasmic + 15 tRNA(Pro), cytoplasmic + 43 tRNA(Ser), cytoplasmic + 31 tRNA(Thr), cytoplasmic + 16 tRNA(Asp), cytoplasmic + KLMA 10102 peptide + 13 s_1583 + 17 s_1591  (cytoplasm)

2031. L-Lysine:tRNALys ligase (AMP-forming)
   ATP + L-lysine + tRNA(Lys), cytoplasmic -> AMP + diphosphate + Lys-tRNA(Lys)  (cytoplasm)
   Genes: KLMA_40122

2032. r_KLMA_10106_peptide_translation
   1163 ATP + 2326 H2O + 1163 GTP + 38 Val-tRNA(Val) + 61 Ile-tRNA(Ile) + 48 Leu-tRNA(Leu) + 17 Trp-tRNA(Trp) + 14 Met-tRNA(Met) + 4 Cys-tRNA(Cys) + 7 His-tRNA(His) + 20 Tyr-tRNA(Tyr) + 55 Ala-tRNA(Ala) + 26 Asn-tRNA(Asn) + 14 Gln-tRNA(Gln) + 44 Gly-tRNA(Gly) + 24 Lys-tRNA(Lys) + 50 Phe-tRNA(Phe) + 23 Pro-tRNA(Pro) + 49 Ser-tRNA(Ser) + 29 Thr-tRNA(Thr) + 21 Asp-tRNA(Asp) + 18 s_0428 + 19 s_0748 -> 2326 H+ + 1163 ADP + 2326 phosphate + 1163 GDP + 38 tRNA(Val), cytoplasmic + 61 tRNA(Ile), cytoplasmic + 48 tRNA(Leu), cytoplasmic + 17 tRNA(Trp), cytoplasmic + 14 tRNA(Met), cytoplasmic + 4 tRNA(Cys), cytoplasmic + 7 tRNA(His), cytoplasmic + 20 tRNA(Tyr), cytoplasmic + 55 tRNA(Ala), cytoplasmic + 26 tRNA(Asn), cytoplasmic + 14 tRNA(Gln), cytoplasmic + 44 tRNA(Gly), cytoplasmic + 24 tRNA(Lys), cytoplasmic + 50 tRNA(Phe), cytoplasmic + 23 tRNA(Pro), cytoplasmic + 49 tRNA(Ser), cytoplasmic + 29 tRNA(Thr), cytoplasmic + 21 tRNA(Asp), cytoplasmic + KLMA 10106 peptide + 18 s_1583 + 19 s_1591  (cytoplasm)

2033. KLMA_10106_Post_translation_PSTA_sec_RAC_complex
   KLMA 10106 peptide -> KLMA 10106 translocate 1  (cytoplasm)

2034. KLMA_10106_Post_translation_PSTA_sec_Ssa1_Ydj1_Snl1_complex
   ATP + H2O + KLMA 10106 translocate 1 -> H+ + ADP + phosphate + KLMA 10106 translocate 2  (cytoplasm)

2035. KLMA_10106_Post_translation_PSTA_sec_SEC61SEC63C_complex
   KLMA 10106 translocate 2 -> KLMA 10106 translocate 3  (cytoplasm)

2036. L-Lysine:tRNALys ligase (AMP-forming)
   ATP + L-lysine + tRNA(Lys), cytoplasmic -> AMP + diphosphate + Lys-tRNA(Lys)  (cytoplasm)
   Genes: KLMA_60527

2037. r_KLMA_10107_peptide_translation
   1157 ATP + 2314 H2O + 1157 GTP + 43 Val-tRNA(Val) + 54 Ile-tRNA(Ile) + 54 Leu-tRNA(Leu) + 15 Trp-tRNA(Trp) + 10 Met-tRNA(Met) + 6 Cys-tRNA(Cys) + 4 His-tRNA(His) + 25 Tyr-tRNA(Tyr) + 48 Ala-tRNA(Ala) + 20 Asn-tRNA(Asn) + 14 Gln-tRNA(Gln) + 46 Gly-tRNA(Gly) + 26 Lys-tRNA(Lys) + 44 Phe-tRNA(Phe) + 25 Pro-tRNA(Pro) + 48 Ser-tRNA(Ser) + 36 Thr-tRNA(Thr) + 22 Asp-tRNA(Asp) + 19 s_0428 + 19 s_0748 -> 2314 H+ + 1157 ADP + 2314 phosphate + 1157 GDP + 43 tRNA(Val), cytoplasmic + 54 tRNA(Ile), cytoplasmic + 54 tRNA(Leu), cytoplasmic + 15 tRNA(Trp), cytoplasmic + 10 tRNA(Met), cytoplasmic + 6 tRNA(Cys), cytoplasmic + 4 tRNA(His), cytoplasmic + 25 tRNA(Tyr), cytoplasmic + 48 tRNA(Ala), cytoplasmic + 20 tRNA(Asn), cytoplasmic + 14 tRNA(Gln), cytoplasmic + 46 tRNA(Gly), cytoplasmic + 26 tRNA(Lys), cytoplasmic + 44 tRNA(Phe), cytoplasmic + 25 tRNA(Pro), cytoplasmic + 48 tRNA(Ser), cytoplasmic + 36 tRNA(Thr), cytoplasmic + 22 tRNA(Asp), cytoplasmic + KLMA 10107 peptide + 19 s_1583 + 19 s_1591  (cytoplasm)

2038. KLMA_10107_Post_translation_PSTA_sec_RAC_complex
   KLMA 10107 peptide -> KLMA 10107 translocate 1  (cytoplasm)

2039. KLMA_10107_Post_translation_PSTA_sec_Ssa1_Ydj1_Snl1_complex
   ATP + H2O + KLMA 10107 translocate 1 -> H+ + ADP + phosphate + KLMA 10107 translocate 2  (cytoplasm)

2040. KLMA_10107_Post_translation_PSTA_sec_SEC61SEC63C_complex
   KLMA 10107 translocate 2 -> KLMA 10107 translocate 3  (cytoplasm)

2041. Selenomethionine:tRNAMet ligase (AMP-forming)
   ATP + L-selenomethionine + tRNA(Met), cytoplasmic -> AMP + diphosphate + Selenomethionyl-tRNA(Met)  (cytoplasm)
   Genes: KLMA_10483

2042. Selenomethionine:tRNAMet ligase (AMP-forming)
   ATP + L-selenomethionine + tRNA(Met), cytoplasmic -> AMP + diphosphate + Selenomethionyl-tRNA(Met)  (cytoplasm)
   Genes: KLMA_30196

2043. L-Phenylalanine:tRNA(Ala) ligase (AMP-forming)
   ATP + L-phenylalanine + tRNA(Phe), cytoplasmic -> AMP + diphosphate + Phe-tRNA(Phe)  (cytoplasm)
   Genes: KLMA_60301

2044. r_KLMA_10108_peptide_translation
   1933 ATP + 3866 H2O + 1933 GTP + 46 Val-tRNA(Val) + 61 Ile-tRNA(Ile) + 97 Leu-tRNA(Leu) + 5 Trp-tRNA(Trp) + 27 Met-tRNA(Met) + 12 Cys-tRNA(Cys) + 26 His-tRNA(His) + 31 Tyr-tRNA(Tyr) + 66 Ala-tRNA(Ala) + 54 Asn-tRNA(Asn) + 46 Gln-tRNA(Gln) + 35 Gly-tRNA(Gly) + 76 Lys-tRNA(Lys) + 42 Phe-tRNA(Phe) + 31 Pro-tRNA(Pro) + 97 Ser-tRNA(Ser) + 53 Thr-tRNA(Thr) + 64 Asp-tRNA(Asp) + 36 s_0428 + 61 s_0748 -> 3866 H+ + 1933 ADP + 3866 phosphate + 1933 GDP + 46 tRNA(Val), cytoplasmic + 61 tRNA(Ile), cytoplasmic + 97 tRNA(Leu), cytoplasmic + 5 tRNA(Trp), cytoplasmic + 27 tRNA(Met), cytoplasmic + 12 tRNA(Cys), cytoplasmic + 26 tRNA(His), cytoplasmic + 31 tRNA(Tyr), cytoplasmic + 66 tRNA(Ala), cytoplasmic + 54 tRNA(Asn), cytoplasmic + 46 tRNA(Gln), cytoplasmic + 35 tRNA(Gly), cytoplasmic + 76 tRNA(Lys), cytoplasmic + 42 tRNA(Phe), cytoplasmic + 31 tRNA(Pro), cytoplasmic + 97 tRNA(Ser), cytoplasmic + 53 tRNA(Thr), cytoplasmic + 64 tRNA(Asp), cytoplasmic + KLMA 10108 peptide + 36 s_1583 + 61 s_1591  (cytoplasm)

2045. KLMA_10108 folding into c
   KLMA 10108 peptide -> KLMA 10108 folding  (cytoplasm)

2046. r_0148_2_complex_formation
   KLMA 10108 folding -> r 0148 2 complex  (cytoplasm)

2047. KLMA_10108 Misfolding
   KLMA 10108 folding -> KLMA 10108 misfolding  (cytoplasm)

2048. KLMA_10108 Misfolding
   KLMA 10108 misfolding -> KLMA 10108 subunit  (cytoplasm)

2049. r_KLMA_10108_subunit_degradation
   1254 ATP + 1254 H2O + KLMA 10108 subunit -> 1254 H+ + 1254 ADP + 1254 phosphate + 35 L-glycine + 97 L-serine + 61 L-glutamate + 46 L-glutamine + 64 L-aspartate + 66 L-alanine + 54 L-asparagine + 36 L-arginine + 53 L-threonine + 12 L-cysteine + 5 L-tryptophan + 27 L-methionine + 97 L-leucine + 46 L-valine + 61 L-isoleucine + 76 L-lysine + 31 L-proline + 26 L-histidine + 42 L-phenylalanine + 31 L-tyrosine  (cytoplasm)

2050. L-Phenylalanine:tRNA(Ala) ligase (AMP-forming)
   ATP + L-phenylalanine + tRNA(Phe), cytoplasmic -> AMP + diphosphate + Phe-tRNA(Phe)  (cytoplasm)
   Genes: KLMA_70339

2051. r_KLMA_10124_peptide_translation
   791 ATP + 1582 H2O + 791 GTP + 19 Val-tRNA(Val) + 29 Ile-tRNA(Ile) + 40 Leu-tRNA(Leu) + 6 Trp-tRNA(Trp) + 11 Met-tRNA(Met) + 6 Cys-tRNA(Cys) + 11 His-tRNA(His) + 18 Tyr-tRNA(Tyr) + 16 Ala-tRNA(Ala) + 26 Asn-tRNA(Asn) + 9 Gln-tRNA(Gln) + 21 Gly-tRNA(Gly) + 29 Lys-tRNA(Lys) + 19 Phe-tRNA(Phe) + 20 Pro-tRNA(Pro) + 39 Ser-tRNA(Ser) + 19 Thr-tRNA(Thr) + 27 Asp-tRNA(Asp) + 10 s_0428 + 20 s_0748 -> 1582 H+ + 791 ADP + 1582 phosphate + 791 GDP + 19 tRNA(Val), cytoplasmic + 29 tRNA(Ile), cytoplasmic + 40 tRNA(Leu), cytoplasmic + 6 tRNA(Trp), cytoplasmic + 11 tRNA(Met), cytoplasmic + 6 tRNA(Cys), cytoplasmic + 11 tRNA(His), cytoplasmic + 18 tRNA(Tyr), cytoplasmic + 16 tRNA(Ala), cytoplasmic + 26 tRNA(Asn), cytoplasmic + 9 tRNA(Gln), cytoplasmic + 21 tRNA(Gly), cytoplasmic + 29 tRNA(Lys), cytoplasmic + 19 tRNA(Phe), cytoplasmic + 20 tRNA(Pro), cytoplasmic + 39 tRNA(Ser), cytoplasmic + 19 tRNA(Thr), cytoplasmic + 27 tRNA(Asp), cytoplasmic + KLMA 10124 peptide + 10 s_1583 + 20 s_1591  (cytoplasm)

2052. KLMA_10124 folding into c
   KLMA 10124 peptide -> KLMA 10124 folding  (cytoplasm)

2053. r_0349_6_complex_formation
   KLMA 10124 folding -> r 0349 6 complex  (cytoplasm)

2054. r_0351_6_complex_formation
   KLMA 10124 folding -> r 0351 6 complex  (cytoplasm)

2055. r_1121_6_complex_formation
   KLMA 10124 folding -> r 1121 6 complex  (cytoplasm)

2056. KLMA_10124 Misfolding
   KLMA 10124 folding -> KLMA 10124 misfolding  (cytoplasm)

2057. KLMA_10124 Misfolding
   KLMA 10124 misfolding -> KLMA 10124 subunit  (cytoplasm)

2058. r_KLMA_10124_subunit_degradation
   512 ATP + 512 H2O + KLMA 10124 subunit -> 512 H+ + 512 ADP + 512 phosphate + 21 L-glycine + 39 L-serine + 20 L-glutamate + 9 L-glutamine + 27 L-aspartate + 16 L-alanine + 26 L-asparagine + 10 L-arginine + 19 L-threonine + 6 L-cysteine + 6 L-tryptophan + 11 L-methionine + 40 L-leucine + 19 L-valine + 29 L-isoleucine + 29 L-lysine + 20 L-proline + 11 L-histidine + 19 L-phenylalanine + 18 L-tyrosine  (cytoplasm)

2059. L-proline:tRNA(Pro) ligase (AMP-forming)
   ATP + L-proline + tRNA(Pro), cytoplasmic -> H+ + AMP + diphosphate + Pro-tRNA(Pro)  (cytoplasm)
   Genes: KLMA_10435

2060. r_KLMA_10125_peptide_translation
   949 ATP + 1898 H2O + 949 GTP + 35 Val-tRNA(Val) + 20 Ile-tRNA(Ile) + 62 Leu-tRNA(Leu) + 5 Trp-tRNA(Trp) + 13 Met-tRNA(Met) + 2 Cys-tRNA(Cys) + 8 His-tRNA(His) + 15 Tyr-tRNA(Tyr) + 28 Ala-tRNA(Ala) + 26 Asn-tRNA(Asn) + 13 Gln-tRNA(Gln) + 33 Gly-tRNA(Gly) + 26 Lys-tRNA(Lys) + 20 Phe-tRNA(Phe) + 29 Pro-tRNA(Pro) + 31 Ser-tRNA(Ser) + 27 Thr-tRNA(Thr) + 35 Asp-tRNA(Asp) + 21 s_0428 + 25 s_0748 -> 1898 H+ + 949 ADP + 1898 phosphate + 949 GDP + 35 tRNA(Val), cytoplasmic + 20 tRNA(Ile), cytoplasmic + 62 tRNA(Leu), cytoplasmic + 5 tRNA(Trp), cytoplasmic + 13 tRNA(Met), cytoplasmic + 2 tRNA(Cys), cytoplasmic + 8 tRNA(His), cytoplasmic + 15 tRNA(Tyr), cytoplasmic + 28 tRNA(Ala), cytoplasmic + 26 tRNA(Asn), cytoplasmic + 13 tRNA(Gln), cytoplasmic + 33 tRNA(Gly), cytoplasmic + 26 tRNA(Lys), cytoplasmic + 20 tRNA(Phe), cytoplasmic + 29 tRNA(Pro), cytoplasmic + 31 tRNA(Ser), cytoplasmic + 27 tRNA(Thr), cytoplasmic + 35 tRNA(Asp), cytoplasmic + KLMA 10125 peptide + 21 s_1583 + 25 s_1591  (cytoplasm)

2061. L-Serine:tRNA(Ser) ligase (AMP-forming)
   ATP + L-serine + tRNA(Ser), cytoplasmic -> H+ + AMP + diphosphate + Ser-tRNA(Ser)  (cytoplasm)
   Genes: KLMA_20559

2062. r_KLMA_10126_peptide_translation
   1597 ATP + 3194 H2O + 1597 GTP + 68 Val-tRNA(Val) + 69 Ile-tRNA(Ile) + 75 Leu-tRNA(Leu) + 6 Trp-tRNA(Trp) + 13 Met-tRNA(Met) + 9 Cys-tRNA(Cys) + 16 His-tRNA(His) + 24 Tyr-tRNA(Tyr) + 31 Ala-tRNA(Ala) + 42 Asn-tRNA(Asn) + 23 Gln-tRNA(Gln) + 38 Gly-tRNA(Gly) + 61 Lys-tRNA(Lys) + 34 Phe-tRNA(Phe) + 31 Pro-tRNA(Pro) + 66 Ser-tRNA(Ser) + 48 Thr-tRNA(Thr) + 65 Asp-tRNA(Asp) + 33 s_0428 + 46 s_0748 -> 3194 H+ + 1597 ADP + 3194 phosphate + 1597 GDP + 68 tRNA(Val), cytoplasmic + 69 tRNA(Ile), cytoplasmic + 75 tRNA(Leu), cytoplasmic + 6 tRNA(Trp), cytoplasmic + 13 tRNA(Met), cytoplasmic + 9 tRNA(Cys), cytoplasmic + 16 tRNA(His), cytoplasmic + 24 tRNA(Tyr), cytoplasmic + 31 tRNA(Ala), cytoplasmic + 42 tRNA(Asn), cytoplasmic + 23 tRNA(Gln), cytoplasmic + 38 tRNA(Gly), cytoplasmic + 61 tRNA(Lys), cytoplasmic + 34 tRNA(Phe), cytoplasmic + 31 tRNA(Pro), cytoplasmic + 66 tRNA(Ser), cytoplasmic + 48 tRNA(Thr), cytoplasmic + 65 tRNA(Asp), cytoplasmic + KLMA 10126 peptide + 33 s_1583 + 46 s_1591  (cytoplasm)

2063. KLMA_10126 folding into c
   KLMA 10126 peptide -> KLMA 10126 folding  (cytoplasm)

2064. r_0992_complex_formation
   KLMA 10126 folding -> r 0992 complex  (cytoplasm)

2065. r_0993_complex_formation
   KLMA 10126 folding -> r 0993 complex  (cytoplasm)

2066. r_0994_complex_formation
   KLMA 10126 folding -> r 0994 complex  (cytoplasm)

2067. r_0995_complex_formation
   KLMA 10126 folding -> r 0995 complex  (cytoplasm)

2068. KLMA_10126 Misfolding
   KLMA 10126 folding -> KLMA 10126 misfolding  (cytoplasm)

2069. KLMA_10126 Misfolding
   KLMA 10126 misfolding -> KLMA 10126 subunit  (cytoplasm)

2070. r_KLMA_10126_subunit_degradation
   1036 ATP + 1036 H2O + KLMA 10126 subunit -> 1036 H+ + 1036 ADP + 1036 phosphate + 38 L-glycine + 66 L-serine + 46 L-glutamate + 23 L-glutamine + 65 L-aspartate + 31 L-alanine + 42 L-asparagine + 33 L-arginine + 48 L-threonine + 9 L-cysteine + 6 L-tryptophan + 13 L-methionine + 75 L-leucine + 68 L-valine + 69 L-isoleucine + 61 L-lysine + 31 L-proline + 16 L-histidine + 34 L-phenylalanine + 24 L-tyrosine  (cytoplasm)

2071. CDP-diacylglycerol:L-serine 3-phosphatidyltransferase
   CDP-diacylglycerol + L-serine -> CMP + phosphatidyl-L-serine  (cytoplasm)
   Genes: KLMA_20262

2072. Phsophatidyl-L-serine carboxy-lyase
   phosphatidyl-L-serine -> CO2 + phosphatidylethanolamine  (cytoplasm)
   Genes: KLMA_20751

2073. Acyl-CoA:1-acyl-sn-glycero-3-phosphoethanolamine O-acyltransferase
   CoA + phosphatidylethanolamine -> acyl-CoA + 1-acyl-sn-glycero-3-phosphoethanolamine  (cytoplasm)
   Genes: KLMA_70286

2074. Acyl-CoA:glycerone-phosphate O-acyltransferase
   dihydroxyacetone phosphate + acyl-CoA -> CoA + acylglycerone phosphate  (cytoplasm)
   Genes: KLMA_30247

2075. acylglycerone phosphate[c]+H+[c]+NADPH[c]=>1-acyl-sn-glycerol 3-phosphate[c]+NADP(+)[c]
   H+ + NADPH + acylglycerone phosphate -> NADP(+) + 1-acyl-sn-glycerol 3-phosphate  (cytoplasm)
   Genes: KLMA_60542

2076. Acyl-CoA:glycerone-phosphate O-acyltransferase
   dihydroxyacetone phosphate + acyl-CoA -> CoA + acylglycerone phosphate  (cytoplasm)
   Genes: KLMA_30327

2077. Acyl-CoA:1-acyl-sn-glycero-3-phosphocholine O-acyltransferase
   acyl-CoA + 1-acylglycerophosphocholine -> CoA + phosphatidylcholine  (cytoplasm)
   Genes: KLMA_40179

2078. phosphatidylcholine acylhydrolase
   2 H2O + phosphatidylcholine -> 2 fatty acid + sn-glycero-3-phosphocholine  (cytoplasm)
   Genes: KLMA_10260

2079. sn-Glycero-3-phosphocholine glycerophosphohydrolase
   H2O + sn-glycero-3-phosphocholine -> 2 H+ + glycerol 3-phosphate + choline  (cytoplasm)
   Genes: KLMA_40537

2080. phosphatidylcholine acylhydrolase
   2 H2O + phosphatidylcholine -> 2 fatty acid + sn-glycero-3-phosphocholine  (cytoplasm)
   Genes: KLMA_30152

2081. Acyl-CoA:1-acyl-sn-glycero-3-phosphocholine O-acyltransferase
   acyl-CoA + 1-acylglycerophosphocholine -> CoA + phosphatidylcholine  (cytoplasm)
   Genes: KLMA_70286

2082. acyl-CoA:1-acyl-sn-glycero-3-phosphoinositol O-acyltransferase
   acyl-CoA + 1-acylglycerophosphoinositol -> CoA + 1-phosphatidyl-1D-myo-inositol  (cytoplasm)
   Genes: KLMA_40179

2083. acyl-CoA:1-acyl-sn-glycero-3-phosphoinositol O-acyltransferase
   CoA + 1-phosphatidyl-1D-myo-inositol -> acyl-CoA + 1-acylglycerophosphoinositol  (cytoplasm)
   Genes: KLMA_70286

2084. acyl-CoA:1-acyl-sn-glycero-3-phosphoinositol O-acyltransferase
   acyl-CoA + 1-acylglycerophosphoinositol -> CoA + 1-phosphatidyl-1D-myo-inositol  (cytoplasm)
   Genes: KLMA_70286

2085. 1-phosphatidyl-1D-myo-inositol[c]+G10610[c]<=>G00143[c]+G10619[c]
   1-phosphatidyl-1D-myo-inositol + G10610 -> G10619 + G00143  (cytoplasm)
   Genes: KLMA_60067

2086. 1-phosphatidyl-1D-myo-inositol[c]+G10610[c]<=>G00143[c]+G10619[c]
   G10619 + G00143 -> 1-phosphatidyl-1D-myo-inositol + G10610  (cytoplasm)
   Genes: KLMA_60067

2087. N-Acetyle-Glucoseamine-transferase
   UDP-N-acetyl-alpha-D-glucosamine + 1-phosphatidyl-1D-myo-inositol -> H+ + UDP + 6-(N-acetyl-alpha-D-glucosaminyl)-1-phosphatidyl-1D-myo-inositol  (cytoplasm)

2088. GPI-anchor assembly, step 2
   H2O + 6-(N-acetyl-alpha-D-glucosaminyl)-1-phosphatidyl-1D-myo-inositol -> H+ + acetate + 6-(alpha-D-glucosaminyl)-1-phosphatidyl-1D-myo-inositol  (cytoplasm)

2089. G00143[c]+H2O[c]=>acetate[c]+G00144[c]
   H2O + G00143 -> acetate + G00144  (cytoplasm)
   Genes: KLMA_80045

2090. G00144[c]+palmitoyl-CoA[c]=>6-(alpha-D-glucosaminyl)-O-acyl-1-phosphatidyl-1D-myo-inositol[c]+coenzyme A[c]
   palmitoyl-CoA + G00144 -> CoA + 6-(alpha-D-glucosaminyl)-O-acyl-1-phosphatidyl-1D-myo-inositol  (cytoplasm)
   Genes: KLMA_30164

2091. 6-(alpha-D-glucosaminyl)-O-acyl-1-phosphatidyl-1D-myo-inositol[c]+G10617[c]=>6-O-[alpha-D-mannosyl-(1->4)-alpha-D-glucosaminyl]-O-acyl-1-phosphatidyl-1D-myo-inositol[c]+G10622[c]
   G10617 + 6-(alpha-D-glucosaminyl)-O-acyl-1-phosphatidyl-1D-myo-inositol -> G10622 + 6-O-[alpha-D-mannosyl-(1->4)-alpha-D-glucosaminyl]-O-acyl-1-phosphatidyl-1D-myo-inositol  (cytoplasm)
   Genes: KLMA_10032

2092. acyl-CoA[c]+monolysocardiolipin[c]<=>cardiolipin[c]+coenzyme A[c]
   acyl-CoA + monolysocardiolipin -> CoA + cardiolipin  (cytoplasm)
   Genes: KLMA_40179

2093. acyl-CoA[c]+monolysocardiolipin[c]<=>cardiolipin[c]+coenzyme A[c]
   CoA + cardiolipin -> acyl-CoA + monolysocardiolipin  (cytoplasm)
   Genes: KLMA_40179

2094. acyl-CoA[c]+monolysocardiolipin[c]<=>cardiolipin[c]+coenzyme A[c]
   acyl-CoA + monolysocardiolipin -> CoA + cardiolipin  (cytoplasm)
   Genes: KLMA_70286

2095. acyl-CoA[c]+monolysocardiolipin[c]<=>cardiolipin[c]+coenzyme A[c]
   CoA + cardiolipin -> acyl-CoA + monolysocardiolipin  (cytoplasm)
   Genes: KLMA_70286

2096. acyl-CoA:sphingosine N-acyltransferase
   acyl-CoA + sphinganine -> CoA + dihydroceramide  (cytoplasm)
   Genes: KLMA_30063

2097. N-acylsphingosine amidohydrolase
   H2O + dihydroceramide -> fatty acid + sphinganine  (cytoplasm)
   Genes: KLMA_10782

2098. ATP:sphinganine 1-phosphotransferase
   ATP + sphinganine -> H+ + ADP + sphinganine 1-phosphate  (cytoplasm)
   Genes: KLMA_40194

2099. 3-sn-phosphatidate phosphohydrolase
   H2O + sphinganine 1-phosphate -> phosphate + sphinganine  (cytoplasm)
   Genes: KLMA_30412

2100. acyl-CoA:sphingosine N-acyltransferase
   acyl-CoA + sphinganine -> CoA + dihydroceramide  (cytoplasm)
   Genes: KLMA_80123

2101. Dihydroceramide, NADPH: oxygen oxidoreductase (4-hydroxylating)
   H+ + NADPH + oxygen + dihydroceramide -> H2O + NADP(+) + phytoceramide  (cytoplasm)
   Genes: KLMA_30430

2102. Phytoceramide amidohydrolase
   H2O + phytoceramide -> fatty acid + phytosphingosine  (cytoplasm)
   Genes: KLMA_10782

2103. Sphinganine, NADPH: oxygen oxidoreductase (4-hydroxylating)
   H+ + NADPH + oxygen + sphinganine -> H2O + NADP(+) + phytosphingosine  (cytoplasm)
   Genes: KLMA_30430

2104. 3-sn-phosphatidate phosphohydrolase
   H2O + sphinganine 1-phosphate -> phosphate + sphinganine  (cytoplasm)
   Genes: KLMA_10342